hypotaurine degradation in an organism or community that the file does not name
Subsystem of BC (cumbof/muODE), a genome-scale metabolic model of an organism or community that the file does not name. It holds 25 reactions.

- H2O + NADP + 2,5-Dioxopentanoate <-> 2 H+ + NADPH + 2-Oxoglutarate in the cytosol. 2,5-dioxopentanoate:NADP+ 5-oxidoreductase (EC 1.2.1.3), no gene assigned.
- H2O + NAD + Acetaldehyde -> 2 H+ + NADH + Acetate in the cytosol. Acetaldehyde:NAD+ oxidoreductase (EC 1.2.1.3), no gene assigned.
- 2 H+ + NADH + beta-Alanine <-> H2O + NAD + 3-Aminopropanal in the cytosol. 3-aminopropanal:NAD+ oxidoreductase (EC 1.2.1.3), no gene assigned.
- H2O + NAD + D-Glyceraldehyde -> 2 H+ + NADH + Glycerate in the cytosol. D-Glyceraldehyde:NAD+ oxidoreductase (EC 1.2.1.3), no gene assigned.
- H2O + NADP + 4-Aminobutanal -> 2 H+ + NADPH + GABA in the cytosol. 4-Aminobutyraldehyde:NAD+ oxidoreductase (EC 1.2.1.3), no gene assigned.
- H2O + NAD + 4-Aminobutanal -> 2 H+ + NADH + GABA in the cytosol. 4-aminobutanal:NAD+ 1-oxidoreductase (EC 1.2.1.3), no gene assigned.
- H2O + NAD + Indoleacetaldehyde <-> 2 H+ + NADH + Indoleacetate in the cytosol. Indole-3-acetaldehyde:NAD+ oxidoreductase (EC 1.2.1.3), no gene assigned.
- H2O + NAD + 2-Propyn-1-al <-> 2 H+ + NADH + Propynoate in the cytosol. 2-Propyn-1-al:NAD+ oxidoreductase (EC 1.2.1.3), no gene assigned.
- 2 H2O + NAD + Glucurone -> 3 H+ + NADH + D-Glucarate in the cytosol. D-Glucuronolactone:NAD+ oxidoreductase (EC 1.2.1.3), no gene assigned.
- H2O + NAD + 4-Trimethylammoniobutanal <-> 2 H+ + NADH + gamma-butyrobetaine in the cytosol. 4-Trimethylammoniobutanal:NAD+ 1-oxidoreductase (EC 1.2.1.3), no gene assigned.
- H2O + NAD + Protocatechuatealdehyde <-> 2 H+ + NADH + Homoprotocatechuate in the cytosol. 3,4-Dihydroxyphenylacetaldehyde:NAD+ oxidoreductase (EC 1.2.1.3), no gene assigned.
- H2O + NAD + 3-Oxo-2-methylpropanoate <-> 2 H+ + NADH + Methylmalonate in the cytosol. (S)-Methylmalonate semialdehyde:NAD+ oxidoreductase (EC 1.2.1.3), no gene assigned.
- H2O + NAD + Imidazole acetaldehyde <-> 2 H+ + NADH + 4-Imidazoleacetate in the cytosol. Imidazole acetaldehyde:NAD+ oxidoreductase (EC 1.2.1.3), no gene assigned.
- H2O + NAD + 3alpha,7alpha-Dihydroxy-5beta-cholestan-26-al <-> 2 H+ + NADH + 3alpha,7alpha-Dihydroxy-5beta-cholestanate in the cytosol. 3alpha,7alpha-Dihydroxy-5beta-cholestan-26-al:NAD+ oxidoreductase (EC 1.2.1.3), no gene assigned.
- H2O + NAD + 3,4-Dihydroxymandelaldehyde <-> 2 H+ + NADH + Dihydroxymandelic acid in the cytosol. 3,4-Dihydroxymandelaldehyde:NAD+ oxidoreductase (EC 1.2.1.3), no gene assigned.
- H2O + NAD + 3-Methoxy-4-hydroxyphenylglycolaldehyde <-> 2 H+ + NADH + Vanillylmandelic acid in the cytosol. 3-Methoxy-4-hydroxyphenylglycolaldehyde:NAD+ oxidoreductase (EC 1.2.1.3), no gene assigned.
- H2O + NAD + 5-Hydroxyindoleacetaldehyde <-> 2 H+ + NADH + 5-Hydroxyindoleacetate in the cytosol. 5-Hydroxyindoleacetaldehyde:NAD+ oxidoreductase (EC 1.2.1.3), no gene assigned.
- H2O + NAD + N4-Acetylaminobutanal <-> 2 H+ + NADH + 4-Acetamidobutanoate in the cytosol. N4-Acetylaminobutanal:NAD+ oxidoreductase (EC 1.2.1.3), no gene assigned.
- H2O + NAD + 2-Chloroethanal <-> 2 H+ + NADH + Chloroacetic acid in the cytosol. Chloroacetaldehyde:NAD+ oxidoreductase (EC 1.2.1.3), no gene assigned.
- H2O + NAD + Perillaldehyde <-> 2 H+ + NADH + Perillic acid in the cytosol. Aldehyde:NAD+ oxidoreductase (EC 1.2.1.3), no gene assigned.
- H2O + NAD + octanal <-> 2 H+ + NADH + octanoate in the cytosol. 1-octanal dehydrogenase (NAD+) (EC 1.2.1.3), no gene assigned.
- H2O + NAD + 1-Octanal <-> 2 H+ + NADH + octanoate in the cytosol. fatty aldehyde dehydrogenase (EC 1.2.1.3), no gene assigned.
- H2O + NADP + Acetaldehyde -> 2 H+ + NADPH + Acetate in the cytosol. aldehyde dehydrogenase, putative / antiquitin, putative (EC 1.2.1.3), no gene assigned.
- H2O + NAD + 3-Butyn-1-al <-> 2 H+ + NADH + 3-Butynoate in the cytosol. 3-Butyn-1-al:NAD+ oxidoreductase (EC 1.2.1.3), no gene assigned.
- H2O + NAD + 2-Oxopropanal -> Pyruvate + 2 H+ + NADH in the cytosol. ALDEHYDE DEHYDROGENASE (EC 1.2.1.3), no gene assigned.